One subsystem of iECUMN_1333 (pascalaldo/bigg_models_data), a genome-scale metabolic model of an organism or community that the file does not name: 38 reactions and 29 genes.
The model file names no subsystems; reactions are grouped by the subsystem or pathway that their identifiers have in BiGG, VMH, KEGG or MetaCyc, so a group may be only a fragment of its pathway.

1. D-alanine-D-alanine dipeptidase, EC 3.4.13.22
   D-Alanyl-D-alanine + H2O -> 2 D-Alanine  (cytosol)
   Genes: ECUMN_1742

2. murein D,D-endopeptidase (murein3px4p) (periplasm)
   H2O + two disacharide linked murein units, tripeptide crosslinked tetrapeptide (A2pm->D-ala) (middle of chain) -> two linked disacharide tetrapeptide and tripeptide murein units (uncrosslinked, middle of chain)  (periplasm)
   Genes: ECUMN_3662 or ECUMN_2668 or ECUMN_2468

3. murein lytic transglycosylase (murein4p3p) (periplasm)
   two linked disacharide tetrapeptide and tripeptide murein units (uncrosslinked, middle of chain) -> N-Acetyl-D-glucosamine(anhydrous)N-Acetylmuramyl-tripeptide + N-Acetyl-D-glucosamine(anhydrous)N-Acetylmuramyl-tetrapeptide  (periplasm)
   Genes: ECUMN_1484 or ECUMN_2878 or ECUMN_3318 or ECUMN_5023 or ECUMN_3143 or ECUMN_3022

4. N-Acetyl-D-glucosamine(anhydrous)N-Acetylmuramyl-tripeptide amidase (periplasm)
   N-Acetyl-D-glucosamine(anhydrous)N-Acetylmuramyl-tripeptide + H2O -> L-alanine-D-glutamate-meso-2,6-diaminoheptanedioate + N-Acetyl-D-glucosamine(anhydrous)N-Acetylmuramic acid  (periplasm)
   Genes: ECUMN_2756 or ECUMN_3144 or ECUMN_4702

5. tripeptide (LalaDgluMdap) transport via ABC system (periplasm)
   L-alanine-D-glutamate-meso-2,6-diaminoheptanedioate [periplasm] + ATP [cytosol] + H2O [cytosol] -> L-alanine-D-glutamate-meso-2,6-diaminoheptanedioate [cytosol] + ADP [cytosol] + H+ [cytosol] + Phosphate [cytosol]
   Genes: ECUMN_1625 and ECUMN_1541 and ECUMN_1542 and ECUMN_1543 and ECUMN_1544

6. L-alanyl-gamma-D-glutamyl-meso-diaminopimelate hydrolase
   L-alanine-D-glutamate-meso-2,6-diaminoheptanedioate + H2O -> meso-2,6-Diaminoheptanedioate + L-alanine-D-glutamate  (cytosol)
   Genes: ECUMN_1621

7. L-alanyl-gamma-glutamate epimerase, EC 5.1.1.20
   L-alanine-D-glutamate <-> L-alanine-L-glutamate  (cytosol)
   Genes: ECUMN_1620

8. L-alanyl-gamma-L-glutamate peptidase, EC 3.4.13.18
   L-alanine-L-glutamate + H2O -> L-Alanine + L-Glutamate  (cytosol)
   Genes: ECUMN_0303

9. UDP-N-acetylmuramate:L-alanyl-gamma-D-glutamyl-meso-diaminopimelate ligase
   L-alanine-D-glutamate-meso-2,6-diaminoheptanedioate + ATP + UDP-N-acetylmuramate -> ADP + H+ + Phosphate + UDP-N-acetylmuramoyl-L-alanyl-D-gamma-glutamyl-meso-2,6-diaminopimelate  (cytosol)
   Genes: ECUMN_4766

10. GlcNAc-anhMurNAc transport in via proton symport (periplasm)
   N-Acetyl-D-glucosamine(anhydrous)N-Acetylmuramic acid [periplasm] + H+ [periplasm] -> N-Acetyl-D-glucosamine(anhydrous)N-Acetylmuramic acid [cytosol] + H+ [cytosol]
   Genes: ECUMN_0472

11. N-Acetyl-D-glucosamine(anhydrous)N-Acetylmuramyl beta -1,4-N-acetylglucosaminidase
   N-Acetyl-D-glucosamine(anhydrous)N-Acetylmuramic acid + H2O -> N-Acetyl-D-glucosamine + 1,6-anhydrous-N-Acetylmuramate  (cytosol)
   Genes: ECUMN_1285

12. N-acetylglucosamine kinase, EC 2.7.1.59
   N-Acetyl-D-glucosamine + ATP -> N-Acetyl-D-glucosamine 6-phosphate + ADP + H+  (cytosol)
   Genes: ECUMN_1297

13. 1,6-anhydrous-N-Acetylmuramate kinase
   1,6-anhydrous-N-Acetylmuramate + ATP + H2O -> N-acetylmuramate 6-phosphate + ADP + H+  (cytosol)
   Genes: ECUMN_1931

14. GlcNAc-anhMurNAc tripeptide transport in via proton symport (periplasm)
   N-Acetyl-D-glucosamine(anhydrous)N-Acetylmuramyl-tripeptide [periplasm] + H+ [periplasm] -> N-Acetyl-D-glucosamine(anhydrous)N-Acetylmuramyl-tripeptide [cytosol] + H+ [cytosol]
   Genes: ECUMN_0472

15. N-Acetyl-D-glucosamine(anhydrous)N-Acetylmuramyl-tripeptide amidase
   N-Acetyl-D-glucosamine(anhydrous)N-Acetylmuramyl-tripeptide + H2O -> L-alanine-D-glutamate-meso-2,6-diaminoheptanedioate + N-Acetyl-D-glucosamine(anhydrous)N-Acetylmuramic acid  (cytosol)
   Genes: ECUMN_0107

16. N-Acetyl-D-glucosamine(anhydrous)N-Acetylmuramyl-tripeptide beta -1,4-N-acetylglucosaminidase
   N-Acetyl-D-glucosamine(anhydrous)N-Acetylmuramyl-tripeptide + H2O -> N-Acetyl-D-glucosamine + 1,6-anhydrous-N-Acetylmuramyl-tripeptide  (cytosol)
   Genes: ECUMN_1285

17. anhydrous-N-Acetylmuramyl-tripeptide amidase
   1,6-anhydrous-N-Acetylmuramyl-tripeptide + H2O -> L-alanine-D-glutamate-meso-2,6-diaminoheptanedioate + 1,6-anhydrous-N-Acetylmuramate  (cytosol)
   Genes: ECUMN_0107

18. N-Acetyl-D-glucosamine(anhydrous)N-Acetylmuramyl-tetrapeptide amidase (periplasm)
   N-Acetyl-D-glucosamine(anhydrous)N-Acetylmuramyl-tetrapeptide + H2O -> L-alanine-D-glutamate-meso-2,6-diaminoheptanedioate-D-alanine + N-Acetyl-D-glucosamine(anhydrous)N-Acetylmuramic acid  (periplasm)
   Genes: ECUMN_2756 or ECUMN_3144 or ECUMN_4702

19. tetrapeptide L,D-carboxypeptidase (periplasm)
   L-alanine-D-glutamate-meso-2,6-diaminoheptanedioate-D-alanine + H2O -> L-alanine-D-glutamate-meso-2,6-diaminoheptanedioate + D-Alanine  (periplasm)

20. tetrapeptide (LalaDgluMdapDala) transport via ABC system (periplasm)
   L-alanine-D-glutamate-meso-2,6-diaminoheptanedioate-D-alanine [periplasm] + ATP [cytosol] + H2O [cytosol] -> L-alanine-D-glutamate-meso-2,6-diaminoheptanedioate-D-alanine [cytosol] + ADP [cytosol] + H+ [cytosol] + Phosphate [cytosol]
   Genes: ECUMN_1540 and ECUMN_1541 and ECUMN_1542 and ECUMN_1543 and ECUMN_1544

21. tetrapeptide L,D-carboxypeptidase
   L-alanine-D-glutamate-meso-2,6-diaminoheptanedioate-D-alanine + H2O -> L-alanine-D-glutamate-meso-2,6-diaminoheptanedioate + D-Alanine  (cytosol)
   Genes: ECUMN_1483

22. UDP-N-acetylmuramate:L-alanyl-gamma-D-glutamyl-meso-diaminopimelate-D-alanine ligase
   L-alanine-D-glutamate-meso-2,6-diaminoheptanedioate-D-alanine + ATP + UDP-N-acetylmuramate -> ADP + H+ + Phosphate + UDP-N-acetylmuramoyl-L-alanyl-D-gamma-glutamyl-meso-2,6-diaminopimelate-D-alanine  (cytosol)
   Genes: ECUMN_4766

23. UDP-N-acetylmuramoyl-L-alanyl-D-gamma-glutamyl-meso-2,6-diaminopimelate-D-alanine L,D-carboxypeptidase
   H2O + UDP-N-acetylmuramoyl-L-alanyl-D-gamma-glutamyl-meso-2,6-diaminopimelate-D-alanine -> D-Alanine + UDP-N-acetylmuramoyl-L-alanyl-D-gamma-glutamyl-meso-2,6-diaminopimelate  (cytosol)
   Genes: ECUMN_1483

24. N-Acetyl-D-glucosamine(anhydrous)N-Acetylmuramyl-tetrapeptide L,D-carboxypeptidase (periplasmic)
   N-Acetyl-D-glucosamine(anhydrous)N-Acetylmuramyl-tetrapeptide + H2O -> D-Alanine + N-Acetyl-D-glucosamine(anhydrous)N-Acetylmuramyl-tripeptide  (periplasm)

25. GlcNAc-anhMurNAc tetrapeptide transport in via proton symport (periplasm)
   N-Acetyl-D-glucosamine(anhydrous)N-Acetylmuramyl-tetrapeptide [periplasm] + H+ [periplasm] -> N-Acetyl-D-glucosamine(anhydrous)N-Acetylmuramyl-tetrapeptide [cytosol] + H+ [cytosol]
   Genes: ECUMN_0472

26. N-Acetyl-D-glucosamine(anhydrous)N-Acetylmuramyl-tetrapeptide amidase
   N-Acetyl-D-glucosamine(anhydrous)N-Acetylmuramyl-tetrapeptide + H2O -> L-alanine-D-glutamate-meso-2,6-diaminoheptanedioate-D-alanine + N-Acetyl-D-glucosamine(anhydrous)N-Acetylmuramic acid  (cytosol)
   Genes: ECUMN_0107

27. N-Acetyl-D-glucosamine(anhydrous)N-Acetylmuramyl-tetrapeptide L,D-carboxypeptidase
   N-Acetyl-D-glucosamine(anhydrous)N-Acetylmuramyl-tetrapeptide + H2O -> D-Alanine + N-Acetyl-D-glucosamine(anhydrous)N-Acetylmuramyl-tripeptide  (cytosol)
   Genes: ECUMN_1483

28. N-Acetyl-D-glucosamine(anhydrous)N-Acetylmuramyl-tetrapeptide beta -1,4-N-acetylglucosaminidase
   N-Acetyl-D-glucosamine(anhydrous)N-Acetylmuramyl-tetrapeptide + H2O -> N-Acetyl-D-glucosamine + 1,6-anhydrous-N-Acetylmuramyl-tetrapeptide  (cytosol)
   Genes: ECUMN_1285

29. anhydrous-N-Acetylmuramyl-tetrapeptide amidase
   1,6-anhydrous-N-Acetylmuramyl-tetrapeptide + H2O -> L-alanine-D-glutamate-meso-2,6-diaminoheptanedioate-D-alanine + 1,6-anhydrous-N-Acetylmuramate  (cytosol)
   Genes: ECUMN_0107

30. anhydrous-N-Acetylmuramyl-tetrapeptide L,D-carboxypeptidase
   1,6-anhydrous-N-Acetylmuramyl-tetrapeptide + H2O -> D-Alanine + 1,6-anhydrous-N-Acetylmuramyl-tripeptide  (cytosol)
   Genes: ECUMN_1483

31. murein D,D-endopeptidase (murein5px4p) (periplasm)
   H2O + two disacharide linked murein units, pentapeptide crosslinked tetrapeptide (A2pm->D-ala) (middle of chain) -> two linked disacharide pentapeptide and tetrapeptide murein units (uncrosslinked, middle of chain)  (periplasm)
   Genes: ECUMN_3662 or ECUMN_2668 or ECUMN_2468

32. murein D,D-endopeptidase (murein4px4px4p) (periplasm)
   H2O + three disacharide linked murein units (tetrapeptide crosslinked tetrapeptide (A2pm->D-ala) & tetrapeptide corsslinked tetrapeptide (A2pm->D-ala)) (middle of chain) -> three disacharide linked murein units (tetrapeptide crosslinked tetrapeptide (A2pm->D-ala), one uncrosslinked tetrapaptide) (middle of chain)  (periplasm)
   Genes: ECUMN_3662 or ECUMN_2668 or ECUMN_2468

33. murein lytic transglycosylase (murein4px4p4p) (periplasm)
   three disacharide linked murein units (tetrapeptide crosslinked tetrapeptide (A2pm->D-ala), one uncrosslinked tetrapaptide) (middle of chain) -> N-Acetyl-D-glucosamine(anhydrous)N-Acetylmuramyl-tetrapeptide + two disacharide linked murein units, tetrapeptide corsslinked tetrapeptide (A2pm->D-ala) (middle of chain)  (periplasm)
   Genes: ECUMN_3022 or ECUMN_1484 or ECUMN_3318 or ECUMN_2878 or ECUMN_5023 or ECUMN_3143

34. murein D,D-endopeptidase (murein4px4p) (periplasm)
   H2O + two disacharide linked murein units, tetrapeptide corsslinked tetrapeptide (A2pm->D-ala) (middle of chain) -> two linked disacharide tetrapeptide murein units (uncrosslinked, middle of chain)  (periplasm)
   Genes: ECUMN_3662 or ECUMN_2668 or ECUMN_2468

35. murein lytic transglycosylase (murein4p4p) (periplasm)
   two linked disacharide tetrapeptide murein units (uncrosslinked, middle of chain) -> 2 N-Acetyl-D-glucosamine(anhydrous)N-Acetylmuramyl-tetrapeptide  (periplasm)
   Genes: ECUMN_2878 or ECUMN_3318 or ECUMN_5023 or ECUMN_3143 or ECUMN_3022 or ECUMN_1484

36. murein L,D-endopeptidase (murein3px3p) (periplasm)
   H2O + two disacharide linked murein units, tripeptide crosslinked tripeptide (A2pm->A2pm) (middle of chain) -> two linked disacharide tripeptide murein units (uncrosslinked, middle of chain)  (periplasm)

37. murein lytic transglycosylase (murein3p3p) (periplasm)
   two linked disacharide tripeptide murein units (uncrosslinked, middle of chain) -> 2 N-Acetyl-D-glucosamine(anhydrous)N-Acetylmuramyl-tripeptide  (periplasm)
   Genes: ECUMN_1484 or ECUMN_3318 or ECUMN_2878 or ECUMN_5023 or ECUMN_3143 or ECUMN_3022

38. murein L,D-endopeptidase (murein5px3p) (periplasm)
   H2O + two disacharide linked murein units, pentapeptide corsslinked tripeptide (A2pm->A2pm) (middle of chain) -> two linked disacharide pentapeptide and tripeptide murein units (uncrosslinked, middle of chain)  (periplasm)

Genes: ECUMN_1625, ECUMN_1541, ECUMN_1542, ECUMN_1543, ECUMN_1544, ECUMN_1483, ECUMN_1540, ECUMN_1297, ECUMN_0107, ECUMN_2756, ECUMN_3144, ECUMN_4702, ECUMN_1285, ECUMN_0472, ECUMN_1742, ECUMN_1620, ECUMN_1931, ECUMN_1621, ECUMN_0303, ECUMN_3662, ECUMN_2668, ECUMN_2468, ECUMN_2878, ECUMN_3318, ECUMN_5023, ECUMN_3143, ECUMN_3022, ECUMN_1484, ECUMN_4766

Subsystem: Murein Recycling